Fructose and mannose metabolism - Enterobacteriaceae bacterium FGI 57
KEGG pathway ebf00051
Organism: Enterobacteriaceae bacterium FGI 57 (Prokaryotes > Bacteria > Enterobacteria > unclassified Enterobacteriaceae)
Genes are placed on KEGG's reference pathway by orthology. The organism may not use every step.
Class: Metabolism > Carbohydrate metabolism

GDP-Man biosynthesis, Fru-6P => GDP-Man (module M01000, complete in this genome):
1) D-Fructose 6-phosphate <=> D-Mannose 6-phosphate. D-Mannose 6-phosphate <=> D-Fructose 6-phosphate (R00772, EC 5.3.1.8). Catalysed by mannose-6-phosphate isomerase: D782_2062.
2) D-Mannose 6-phosphate <=> D-Mannose 1-phosphate (R01818, EC 5.4.2.8). Catalysed by phosphomannomutase: D782_1578, D782_2355.
3) D-Mannose 1-phosphate => GDP-mannose. GTP + D-Mannose 1-phosphate <=> Diphosphate + GDP-mannose (R00885, EC 2.7.7.13). Catalysed by mannose-1-phosphate guanylyltransferase: D782_1577.

GDP-L-Fuc biosynthesis, GDP-Man => GDP-L-Fuc (module M01016, complete in this genome):
1) GDP-mannose => GDP-4-dehydro-6-deoxy-D-mannose. GDP-mannose <=> GDP-4-dehydro-6-deoxy-D-mannose + H2O (R00888, EC 4.2.1.47). Catalysed by GDPmannose 4,6-dehydratase: D782_1573.
2) GDP-4-dehydro-6-deoxy-D-mannose => GDP-L-fucose. GDP-L-fucose + NADP+ <=> GDP-4-dehydro-6-deoxy-D-mannose + NADPH + H+ (R05692, EC 1.1.1.271). Catalysed by GDP-L-fucose synthase: D782_1574.

Further reactions:
- D-Fructose => D-Fructose 6-phosphate. ATP + D-Fructose <=> ADP + D-Fructose 6-phosphate (R00760, EC 2.7.1.4). Catalysed by fructokinase: D782_3467.
- D-Fructose 6-phosphate => D-Fructose 1,6-bisphosphate. ATP + D-Fructose 6-phosphate <=> ADP + D-Fructose 1,6-bisphosphate (R00756, EC 2.7.1.11). Catalysed by 6-phosphofructokinase 1: D782_4434; 6-phosphofructokinase 2: D782_1934.
- D-Fructose 1,6-bisphosphate => D-Fructose 6-phosphate. D-Fructose 1,6-bisphosphate + H2O <=> D-Fructose 6-phosphate + Orthophosphate (R00762, EC 3.1.3.11). Catalysed by fructose-1,6-bisphosphatase II: D782_0072; fructose-1,6-bisphosphatase I: D782_4032.
- D-Fructose 1,6-bisphosphate <=> D-Glyceraldehyde 3-phosphate. D-Fructose 1,6-bisphosphate <=> Glycerone phosphate + D-Glyceraldehyde 3-phosphate (R01068, EC 4.1.2.13). Catalysed by fructose-bisphosphate aldolase, class II: D782_0785; fructose-bisphosphate aldolase, class I: D782_1538.
- D-Glyceraldehyde 3-phosphate <=> Glycerone phosphate (R01015, EC 5.3.1.1). Catalysed by triosephosphate isomerase (TIM): D782_0067.
- D-Fructose 1-phosphate <=> Glycerone phosphate + D-Glyceraldehyde (R02568, EC 4.1.2.13). Catalysed by fructose-bisphosphate aldolase, class II: D782_0785; fructose-bisphosphate aldolase, class I: D782_1538.
- D-Fructose 1-phosphate => D-Fructose 1,6-bisphosphate. ATP + D-Fructose 1-phosphate <=> ADP + D-Fructose 1,6-bisphosphate (R13203, EC 2.7.1.56). Catalysed by 1-phosphofructokinase: D782_1459.
- D-Fructose => D-Fructose 1-phosphate. Protein N(pi)-phospho-L-histidine + D-Fructose <=> Protein histidine + D-Fructose 1-phosphate (R03232, EC 2.7.1.202). Catalysed by fructose PTS system EIIBC or EIIC component: D782_1460.
- D-Mannose => D-Mannose 6-phosphate. Protein N(pi)-phospho-L-histidine + D-Mannose <=> Protein histidine + D-Mannose 6-phosphate (R02630, EC 2.7.1.191). Catalysed by mannose PTS system EIIAB component: D782_1827; mannose PTS system EIIC component: D782_1826; mannose PTS system EIID component: D782_1825.
- 2-(alpha-D-Mannosyl)-3-phosphoglycerate => 2-O-(alpha-D-Mannosyl)-D-glycerate. 2-(alpha-D-Mannosyl)-3-phosphoglycerate + H2O <=> 2-O-(alpha-D-Mannosyl)-D-glycerate + Orthophosphate (R05790, EC 3.1.3.70). Catalysed by mannosyl-3-phosphoglycerate phosphatase: D782_1680.
- L-Rhamnose <=> L-Rhamnulose (R02437, EC 5.3.1.14). Catalysed by L-rhamnose isomerase: D782_4445.
- L-Rhamnulose => L-Rhamnulose 1-phosphate. ATP + L-Rhamnulose <=> ADP + L-Rhamnulose 1-phosphate (R03014, EC 2.7.1.5). Catalysed by rhamnulokinase: D782_4444.
- L-Rhamnulose 1-phosphate => (S)-Lactaldehyde + Glycerone phosphate. L-Rhamnulose 1-phosphate <=> Glycerone phosphate + (S)-Lactaldehyde (R02263, EC 4.1.2.19). Catalysed by rhamnulose-1-phosphate aldolase: D782_4446.
- alpha-D-Glucose <=> D-Fructose (R00878, EC 5.3.1.5). Catalysed by xylose isomerase: D782_0162.
- Sorbitol 6-phosphate <=> Sorbose 1-phosphate. Sorbitol 6-phosphate + NADP+ <=> Sorbose 1-phosphate + NADPH + H+ (R03234, EC 1.1.1.-). Catalysed by L-sorbose 1-phosphate reductase: D782_4251.
- Sorbitol 6-phosphate <=> D-Fructose 6-phosphate. Sorbitol 6-phosphate + NAD+ <=> D-Fructose 6-phosphate + NADH + H+ (R07133, EC 1.1.1.140). Catalysed by sorbitol-6-phosphate 2-dehydrogenase: D782_4246.
- D-Allose 6-phosphate <=> D-Allulose 6-phosphate (R09030, EC 5.3.1.6). Catalysed by ribose 5-phosphate isomerase B: D782_2342.
- L-Sorbose => Sorbose 1-phosphate. Protein N(pi)-phospho-L-histidine + L-Sorbose <=> Protein histidine + Sorbose 1-phosphate (R04076, EC 2.7.1.206). Catalysed by sorbose PTS system EIIA component: D782_4247; sorbose PTS system EIIB component: D782_4248; sorbose PTS system EIIC component: D782_4249; sorbose PTS system EIID component: D782_4250.
- D-Mannitol 1-phosphate <=> D-Fructose 6-phosphate. D-Mannitol 1-phosphate + NAD+ <=> D-Fructose 6-phosphate + NADH + H+ (R00758, EC 1.1.1.17). Catalysed by mannitol-1-phosphate 5-dehydrogenase: D782_0124.
- D-Mannitol 1-phosphate <=> Mannitol. D-Mannitol 1-phosphate + H2O <=> Mannitol + Orthophosphate (R02167, EC 3.1.3.22). Catalysed by mannitol-1-/sugar-/sorbitol-6-phosphatase: D782_1378; mannitol-1-/sugar-/sorbitol-6-/2-deoxyglucose-6-phosphatase: D782_2534.
- Mannitol => D-Mannitol 1-phosphate. Protein N(pi)-phospho-L-histidine + Mannitol <=> Protein histidine + D-Mannitol 1-phosphate (R02704, EC 2.7.1.197). Catalysed by mannitol PTS system EIICBA or EIICB component: D782_0125.

Modules complete in this genome:
- GDP-L-Fuc biosynthesis, GDP-Man => GDP-L-Fuc (M01016)
- GDP-Man biosynthesis, Fru-6P => GDP-Man (M01000)
